Path2Models BMID000000140545: Ubiquinone and other terpenoid-quinone biosynthesis
Organism: Haloferax volcanii (strain ATCC 29605 / DSM 3757 / JCM 8879 / NBRC 14742 / NCIMB 2012 / VKM B-1768 / DS2)
13 reactions and 15 genes.
The model assigns no subsystems; reactions are grouped by the KEGG pathway of their KEGG reaction, so a group may be only a fragment of its pathway. Arrows are two-way because the pipeline did not curate directions.

1. 4-(2-carboxyphenyl)-4-oxobutanoyl-CoA dehydratase (cyclizing), EC 4.1.3.36
   H2O + 1,4-dihydroxy-2-naphthoyl-CoA(4-) <-> H(+) + 4-(2'-carboxyphenyl)-4-oxobutyryl-CoA  (intracellular)
   Genes: HVO_RS11770 [HVO_1465] or MetaCyc_GCOK_1469_MONOMER

2. O-Succinylbenzoate:CoA ligase (AMP-forming), EC 6.2.1.26
   diphosphate(3-) + AMP + 4-(2'-carboxyphenyl)-4-oxobutyryl-CoA <-> CoA + 2-succinatobenzoate + ATP  (intracellular)
   Genes: menE [HVO_1375] or MetaCyc_GCOK_1379_MONOMER

3. chorismate hydroxymutase, EC 5.4.4.2, 5.4.99.6
   chorismate(2-) <-> isochorismate(2-)  (intracellular)
   Genes: HVO_RS11795 [HVO_1470] or MetaCyc_GCOK_1474_MONOMER

4. 2-succinyl-5-enolpyruvyl-6-hydroxy-3-cyclohexene-1-carboxylate synthase, EC 2.2.1.9
   H(+) + 2-oxoglutarate + isochorismate(2-) <-> CO(2) + 2-succinyl-5-enolpyruvyl-6-hydroxy-3-cyclohexene-1-carboxylate  (intracellular)
   Genes: menD [HVO_1469]

5. all-trans-polyprenyl diphosphate:1,4-dihydroxy-2-naphthoate polyprenyltransferase, EC 2.5.1.74
   1,4-dihydroxy-2-naphthoate + all-trans-Octaprenyl diphosphate <-> diphosphate(3-) + CO(2) + 2-Demethylmenaquinone  (intracellular)
   Genes: HVO_RS11755 [HVO_1462]

6. S-adenosyl-L-methione:demethylmenaquinone methyltransferase, EC 2.1.1.163
   H(+) + S-adenosyl-L-homocysteine + Menaquinone <-> S-adenosyl-L-methionine + 2-Demethylmenaquinone  (intracellular)
   Genes: HVO_RS06195 [HVO_0309]

7. R06859, EC 2.1.1.163
   H(+) + Phylloquinone + S-adenosyl-L-homocysteine <-> S-adenosyl-L-methionine + demethylphylloquinone  (intracellular)
   Genes: HVO_RS06195 [HVO_0309]

8. R06858, EC 2.5.1.-
   1,4-dihydroxy-2-naphthoate + Phytyl diphosphate <-> diphosphate(3-) + CO(2) + demethylphylloquinone  (intracellular)
   Genes: HVO_RS11755 [HVO_1462]

9. Polyisopentenylpyrolinate:4-hydroxybenzoate nonaprenyltransferase, EC 2.5.1.-, 2.5.1.39
   H(+) + diphosphate(3-) + 4-Hydroxy-3-polyprenylbenzoate <-> 4-hydroxybenzoate + all-trans-Polyprenyl diphosphate  (intracellular)
   Genes: HVO_RS11630 [HVO_1436] or HVO_RS01030 [HVO_B0209]

10. all-trans-octaprenyl-diphosphate:4-hydroxybenzoate 3-octaprenyltransferase, EC 2.5.1.-, 2.5.1.39
   4-hydroxybenzoate + all-trans-Octaprenyl diphosphate <-> diphosphate(3-) + 4-hydroxy-3-octaprenylbenzoate  (intracellular)
   Genes: HVO_RS11630 [HVO_1436] or HVO_RS01030 [HVO_B0209] or MetaCyc_GCOK_1440_MONOMER

11. R08774, EC 2.1.1.201
   S-adenosyl-L-homocysteine + 2-Polyprenyl-3-methyl-6-methoxy-1,4-benzoquinone <-> S-adenosyl-L-methionine + 2-Polyprenyl-6-methoxy-1,4-benzoquinone  (intracellular)
   Genes: HVO_RS06195 [HVO_0309]

12. methyltransferase, EC 2.1.1.163, 2.1.1.201
   H(+) + S-adenosyl-L-homocysteine + 2-Octaprenyl-3-methyl-6-methoxy-1,4-benzoquinone <-> S-adenosyl-L-methionine + 6-methoxy-2-octaprenyl-1,4-benzoquinone  (intracellular)
   Genes: HVO_RS06195 [HVO_0309]

13. L-tyrosine:2-oxoglutarate aminotransferase, EC 2.6.1.1, 2.6.1.5, 2.6.1.57, 2.6.1.9
   2-oxoglutarate + L-tyrosine zwitterion <-> 3-(4-hydroxyphenyl)pyruvate + L-glutamate  (intracellular)
   Genes: HVO_RS09360 [HVO_0973] or HVO_RS12410 [HVO_1604] or hisC [HVO_1295]